Pathway: Fatty acid degradation - Citrobacter sp. TBCP-5362
KEGG pathway ciq00071
Organism: Citrobacter sp. TBCP-5362 (Prokaryotes > Bacteria > Enterobacteria > Citrobacter)
Genes are placed on KEGG's reference pathway by orthology. The organism may not use every step.
Only part of this genome's gene assignments is listed here.
Class: Metabolism > Lipid metabolism

beta-Oxidation (module M00087, complete in this genome):
1) Palmitoyl-CoA => trans-Hexadec-2-enoyl-CoA. Reaction R01279.
2) trans-Hexadec-2-enoyl-CoA <=> (S)-3-Hydroxyhexadecanoyl-CoA. (S)-3-Hydroxyhexadecanoyl-CoA <=> trans-Hexadec-2-enoyl-CoA + H2O (R04738, EC 4.2.1.17). Catalysed by 3-hydroxyacyl-CoA dehydrogenase / enoyl-CoA hydratase / 3-hydroxybutyryl-CoA epimerase: fadJ (FD428_06770); 3-hydroxyacyl-CoA dehydrogenase / enoyl-CoA hydratase / 3-hydroxybutyryl-CoA epimerase / enoyl-CoA isomerase: fadB (FD428_21070).
3) (S)-3-Hydroxyhexadecanoyl-CoA <=> 3-Oxopalmitoyl-CoA. (S)-3-Hydroxyhexadecanoyl-CoA + NAD+ <=> 3-Oxopalmitoyl-CoA + NADH + H+ (R04737, EC 1.1.1.35). Catalysed by 3-hydroxyacyl-CoA dehydrogenase / enoyl-CoA hydratase / 3-hydroxybutyryl-CoA epimerase: fadJ; 3-hydroxyacyl-CoA dehydrogenase / enoyl-CoA hydratase / 3-hydroxybutyryl-CoA epimerase / enoyl-CoA isomerase: fadB.
4) 3-Oxopalmitoyl-CoA <=> Tetradecanoyl-CoA + Acetyl-CoA. Tetradecanoyl-CoA + Acetyl-CoA <=> CoA + 3-Oxopalmitoyl-CoA (R03991, EC 2.3.1.16). Catalysed by acetyl-CoA acyltransferase: fadI (FD428_06765), fadA (FD428_21075).
5) Tetradecanoyl-CoA => trans-Tetradec-2-enoyl-CoA. Reaction R03990.
6) trans-Tetradec-2-enoyl-CoA <=> (S)-3-Hydroxytetradecanoyl-CoA. (S)-3-Hydroxytetradecanoyl-CoA <=> trans-Tetradec-2-enoyl-CoA + H2O (R04740, EC 4.2.1.17). Catalysed by 3-hydroxyacyl-CoA dehydrogenase / enoyl-CoA hydratase / 3-hydroxybutyryl-CoA epimerase: fadJ; 3-hydroxyacyl-CoA dehydrogenase / enoyl-CoA hydratase / 3-hydroxybutyryl-CoA epimerase / enoyl-CoA isomerase: fadB.
7) (S)-3-Hydroxytetradecanoyl-CoA <=> 3-Oxotetradecanoyl-CoA. (S)-3-Hydroxytetradecanoyl-CoA + NAD+ <=> 3-Oxotetradecanoyl-CoA + NADH (R04739, EC 1.1.1.35). Catalysed by 3-hydroxyacyl-CoA dehydrogenase / enoyl-CoA hydratase / 3-hydroxybutyryl-CoA epimerase: fadJ; 3-hydroxyacyl-CoA dehydrogenase / enoyl-CoA hydratase / 3-hydroxybutyryl-CoA epimerase / enoyl-CoA isomerase: fadB.
8) 3-Oxotetradecanoyl-CoA <=> Lauroyl-CoA + Acetyl-CoA. Lauroyl-CoA + Acetyl-CoA <=> CoA + 3-Oxotetradecanoyl-CoA (R03858, EC 2.3.1.16). Catalysed by acetyl-CoA acyltransferase: fadI, fadA.
9) Lauroyl-CoA => 2-trans-Dodecenoyl-CoA. Reaction R03857.
10) 2-trans-Dodecenoyl-CoA <=> (S)-3-Hydroxydodecanoyl-CoA. (S)-3-Hydroxydodecanoyl-CoA <=> 2-trans-Dodecenoyl-CoA + H2O (R04170, EC 4.2.1.17). Catalysed by 3-hydroxyacyl-CoA dehydrogenase / enoyl-CoA hydratase / 3-hydroxybutyryl-CoA epimerase: fadJ; 3-hydroxyacyl-CoA dehydrogenase / enoyl-CoA hydratase / 3-hydroxybutyryl-CoA epimerase / enoyl-CoA isomerase: fadB.
11) (S)-3-Hydroxydodecanoyl-CoA <=> 3-Oxododecanoyl-CoA. (S)-3-Hydroxydodecanoyl-CoA + NAD+ <=> 3-Oxododecanoyl-CoA + NADH + H+ (R04741, EC 1.1.1.35). Catalysed by 3-hydroxyacyl-CoA dehydrogenase / enoyl-CoA hydratase / 3-hydroxybutyryl-CoA epimerase: fadJ; 3-hydroxyacyl-CoA dehydrogenase / enoyl-CoA hydratase / 3-hydroxybutyryl-CoA epimerase / enoyl-CoA isomerase: fadB.
12) 3-Oxododecanoyl-CoA <=> Decanoyl-CoA + Acetyl-CoA. Decanoyl-CoA + Acetyl-CoA <=> CoA + 3-Oxododecanoyl-CoA (R04742, EC 2.3.1.16). Catalysed by acetyl-CoA acyltransferase: fadI, fadA.
13) Decanoyl-CoA => trans-Dec-2-enoyl-CoA. Reaction R04754.
14) trans-Dec-2-enoyl-CoA <=> (S)-Hydroxydecanoyl-CoA. (S)-Hydroxydecanoyl-CoA <=> trans-Dec-2-enoyl-CoA + H2O (R04744, EC 4.2.1.17). Catalysed by 3-hydroxyacyl-CoA dehydrogenase / enoyl-CoA hydratase / 3-hydroxybutyryl-CoA epimerase: fadJ; 3-hydroxyacyl-CoA dehydrogenase / enoyl-CoA hydratase / 3-hydroxybutyryl-CoA epimerase / enoyl-CoA isomerase: fadB.
15) (S)-Hydroxydecanoyl-CoA <=> 3-Oxodecanoyl-CoA. Reaction R04743.
16) 3-Oxodecanoyl-CoA <=> Octanoyl-CoA + Acetyl-CoA. Octanoyl-CoA + Acetyl-CoA <=> CoA + 3-Oxodecanoyl-CoA (R03778, EC 2.3.1.16). Catalysed by acetyl-CoA acyltransferase: fadI, fadA.
17) Octanoyl-CoA => trans-Oct-2-enoyl-CoA. Reaction R03777.
18) trans-Oct-2-enoyl-CoA <=> (S)-3-Hydroxyoctanoyl-CoA. (S)-3-Hydroxyoctanoyl-CoA <=> trans-Oct-2-enoyl-CoA + H2O (R04746, EC 4.2.1.17). Catalysed by 3-hydroxyacyl-CoA dehydrogenase / enoyl-CoA hydratase / 3-hydroxybutyryl-CoA epimerase: fadJ; 3-hydroxyacyl-CoA dehydrogenase / enoyl-CoA hydratase / 3-hydroxybutyryl-CoA epimerase / enoyl-CoA isomerase: fadB.
19) (S)-3-Hydroxyoctanoyl-CoA <=> 3-Oxooctanoyl-CoA. (S)-3-Hydroxyoctanoyl-CoA + NAD+ <=> 3-Oxooctanoyl-CoA + NADH + H+ (R04745, EC 1.1.1.35). Catalysed by 3-hydroxyacyl-CoA dehydrogenase / enoyl-CoA hydratase / 3-hydroxybutyryl-CoA epimerase: fadJ; 3-hydroxyacyl-CoA dehydrogenase / enoyl-CoA hydratase / 3-hydroxybutyryl-CoA epimerase / enoyl-CoA isomerase: fadB.
20) 3-Oxooctanoyl-CoA <=> Hexanoyl-CoA + Acetyl-CoA. Hexanoyl-CoA + Acetyl-CoA <=> CoA + 3-Oxooctanoyl-CoA (R04747, EC 2.3.1.16). Catalysed by acetyl-CoA acyltransferase: fadI, fadA.
21) Hexanoyl-CoA => trans-Hex-2-enoyl-CoA. Reaction R04751.
22) trans-Hex-2-enoyl-CoA <=> (S)-Hydroxyhexanoyl-CoA. (S)-Hydroxyhexanoyl-CoA <=> trans-Hex-2-enoyl-CoA + H2O (R04749, EC 4.2.1.17). Catalysed by 3-hydroxyacyl-CoA dehydrogenase / enoyl-CoA hydratase / 3-hydroxybutyryl-CoA epimerase: fadJ; 3-hydroxyacyl-CoA dehydrogenase / enoyl-CoA hydratase / 3-hydroxybutyryl-CoA epimerase / enoyl-CoA isomerase: fadB.
23) (S)-Hydroxyhexanoyl-CoA <=> 3-Oxohexanoyl-CoA. (S)-Hydroxyhexanoyl-CoA + NAD+ <=> 3-Oxohexanoyl-CoA + NADH + H+ (R04748, EC 1.1.1.35). Catalysed by 3-hydroxyacyl-CoA dehydrogenase / enoyl-CoA hydratase / 3-hydroxybutyryl-CoA epimerase: fadJ; 3-hydroxyacyl-CoA dehydrogenase / enoyl-CoA hydratase / 3-hydroxybutyryl-CoA epimerase / enoyl-CoA isomerase: fadB.
24) 3-Oxohexanoyl-CoA <=> Butanoyl-CoA + Acetyl-CoA. Acetyl-CoA + Butanoyl-CoA <=> CoA + 3-Oxohexanoyl-CoA (R01177, EC 2.3.1.16, 2.3.1.9). Catalysed by acetyl-CoA C-acetyltransferase: FD428_04160; acetyl-CoA acyltransferase: fadI, fadA.
25) Butanoyl-CoA => Crotonoyl-CoA. Reaction R01175.
26) Crotonoyl-CoA <=> (S)-3-Hydroxybutanoyl-CoA. (S)-3-Hydroxybutanoyl-CoA <=> Crotonoyl-CoA + H2O (R03026, EC 4.2.1.17). Catalysed by 3-hydroxyacyl-CoA dehydrogenase / enoyl-CoA hydratase / 3-hydroxybutyryl-CoA epimerase: fadJ; 3-hydroxyacyl-CoA dehydrogenase / enoyl-CoA hydratase / 3-hydroxybutyryl-CoA epimerase / enoyl-CoA isomerase: fadB.
27) (S)-3-Hydroxybutanoyl-CoA <=> Acetoacetyl-CoA. (S)-3-Hydroxybutanoyl-CoA + NAD+ <=> Acetoacetyl-CoA + NADH + H+ (R01975, EC 1.1.1.35). Catalysed by 3-hydroxyacyl-CoA dehydrogenase / enoyl-CoA hydratase / 3-hydroxybutyryl-CoA epimerase: fadJ; 3-hydroxyacyl-CoA dehydrogenase / enoyl-CoA hydratase / 3-hydroxybutyryl-CoA epimerase / enoyl-CoA isomerase: fadB.
28) Acetoacetyl-CoA <=> Acetyl-CoA. 2 Acetyl-CoA <=> CoA + Acetoacetyl-CoA (R00238, EC 2.3.1.16, 2.3.1.9). Catalysed by acetyl-CoA C-acetyltransferase: FD428_04160; acetyl-CoA acyltransferase: fadI, fadA.

Further reactions:
- Hexadecanoic acid <=> Palmitoyl-CoA. ATP + Hexadecanoic acid + CoA <=> AMP + Palmitoyl-CoA + Diphosphate (R01280, EC 6.2.1.3). Catalysed by long-chain-fatty-acid---CoA ligase: fadD (FD428_09505).
- (S)-3-Hydroxybutanoyl-CoA <=> (R)-3-Hydroxybutanoyl-CoA (R03276, EC 5.1.2.3). Catalysed by 3-hydroxyacyl-CoA dehydrogenase / enoyl-CoA hydratase / 3-hydroxybutyryl-CoA epimerase: fadJ; 3-hydroxyacyl-CoA dehydrogenase / enoyl-CoA hydratase / 3-hydroxybutyryl-CoA epimerase / enoyl-CoA isomerase: fadB.
- cis,cis-3,6-Dodecadienoyl-CoA <=> trans,cis-Lauro-2,6-dienoyl-CoA (R04756, EC 5.3.3.8). Catalysed by 3-hydroxyacyl-CoA dehydrogenase / enoyl-CoA hydratase / 3-hydroxybutyryl-CoA epimerase / enoyl-CoA isomerase: fadB.
- Primary alcohol <=> Aldehyde. Primary alcohol + NAD+ <=> Aldehyde + NADH + H+ (R00623, EC 1.1.1.1). Catalysed by acetaldehyde dehydrogenase / alcohol dehydrogenase: adhE (FD428_10215).

Modules complete in this genome:
- beta-Oxidation, acyl-CoA synthesis (M00086)
- beta-Oxidation (M00087)
